Peptidoglycan Metabolism in Lactococcus cremoris subsp. cremoris MG1363
Subsystem of iNF517 (Lactobacillus_reuteri_MM41A_GEM), a genome-scale metabolic model of Lactococcus cremoris subsp. cremoris MG1363. It holds 4 reactions and 5 genes.
The model file names no subsystems; reactions are grouped by the subsystem or pathway that their identifiers have in BiGG, VMH, KEGG or MetaCyc, so a group may be only a fragment of its pathway.

1. UDP N acetylmuramoyl L alanyl D glutamate lysine synthetase alpha glutamate (UAAGLS1), EC 6.3.2.7
   ATP + L-Lysine + UDP-N-acetylmuramoyl-L-alanyl-D-glutamate → ADP + 2 H+ + Phosphate + UDP-N-acetylmuramoyl-L-alanyl-D-glutamyl-L-lysine  (cytosol)
   Genes: MBLCLPDI_00499 or MBLCLPDI_02102

2. UDP N acetylmuramoyl L alanyl D glutamyl L lysyl D alanyl D alanine synthetase alpha glutamate (UGLDDS1), EC 6.3.2.10, 6.3.2.4
   D-Alanyl-D-alanine + ATP + UDP-N-acetylmuramoyl-L-alanyl-D-glutamyl-L-lysine → ADP + Phosphate + UDP-N-acetylmuramoyl-L-alanyl-D-glutamyl-L-lysyl-D-alanyl-D-alanine  (cytosol)
   Genes: LLMG_RS01860

3. Phospho N acetylmuramoyl pentapeptide transferase alpha glutamate (PAPPT1), EC 2.7.8.13
   UDP-N-acetylmuramoyl-L-alanyl-D-glutamyl-L-lysyl-D-alanyl-D-alanine + Undecaprenyl phosphate → Undecaprenyl-diphospho-N-acetylmuramoyl-L-alanyl-D-glutamyl-L-lysyl-D-alanyl-D-alanine + UMP  (cytosol)
   Genes: LLMG_RS08440

4. UDP N acetylglucosamine N acetylmuramyl pentapeptide pyrophosphoryl undecaprenol N acetylglucosamine transferase (UAGPT1), EC 2.4.1.227
   Undecaprenyl-diphospho-N-acetylmuramoyl-L-alanyl-D-glutamyl-L-lysyl-D-alanyl-D-alanine + UDP-N-acetyl-D-glucosamine → H+ + Undecaprenyl-diphospho-N-acetylmuramoyl-(N-acetylglucosamine)-L-alanyl-D-glutamyl-L-lysyl-D-alanyl-D-alanine + UDP  (cytosol)
   Genes: LLMG_RS04660

Genes: LLMG_RS08440, LLMG_RS04660, LLMG_RS01860, MBLCLPDI_00499, MBLCLPDI_02102